One subsystem of filtered-Reactions.tbl (DriesClose/Validation-PaRMMoSaHN), a genome-scale metabolic model of an organism or community that the file does not name: 23 reactions and 5 genes.

1. Glycerol:NAD+ oxidoreductase, EC 1.1.1.1
   NAD + Glycerol <=> H+ + NADH + D-Glyceraldehyde  (cytosol)
   Genes: BPNJPA_00280 or BPNJPA_00800 or BPNJPA_09320 or BPNJPA_12300
   KEGG R01036; MetaNetX MNXR95709

2. Glycerol:NADP+ oxidoreductase, EC 1.1.1.2
   NADP + Glycerol <=> H+ + NADPH + D-Glyceraldehyde  (cytosol)
   Genes: BPNJPA_00280 or BPNJPA_09320 or BPNJPA_10250 or BPNJPA_12300
   KEGG R01041; MetaNetX MNXR95711

3. Xylitol:NADP+ oxidoreductase, EC 1.1.1.21, 1.1.1.139
   NADP + Xylitol <=> H+ + NADPH + Xylose  (cytosol)
   Genes: BPNJPA_00280 or BPNJPA_09320 or BPNJPA_12300
   KEGG R01431; MetaNetX MNXR105261

4. L-Arabitol:NAD+ 1-oxidoreductase, EC 1.1.1.21, 1.1.1.139
   NAD + L-Lyxitol <=> H+ + NADH + L-Arabinose  (cytosol)
   Genes: BPNJPA_00280 or BPNJPA_09320 or BPNJPA_12300
   KEGG R01758; MetaNetX MNXR107157

5. L-Arabitol:NADP+ 1-oxidoreductase, EC 1.1.1.21, 1.1.1.139
   NADP + L-Lyxitol <=> H+ + NADPH + L-Arabinose  (cytosol)
   Genes: BPNJPA_00280 or BPNJPA_09320 or BPNJPA_12300
   KEGG R01759; MetaNetX MNXR107158

6. D-Glucitol:NADP+ 1-oxidoreductase, EC 1.1.1.21, 1.1.1.139
   NADP + Sorbitol <=> H+ + D-Glucose + NADPH  (cytosol)
   Genes: BPNJPA_00280 or BPNJPA_09320 or BPNJPA_12300

7. Propane-1,2-diol:NAD+ 1-oxidoreductase, EC 1.1.1.21, 1.1.1.139
   NADP + 1,2-Propanediol <=> H+ + NADPH + Lactaldehyde  (cytosol)
   Genes: BPNJPA_00280 or BPNJPA_09320 or BPNJPA_12300
   KEGG R02259, R02577; MetaNetX MNXR107414

8. Lactaldehyde:NAD+ 1-oxidoreductase, EC 1.1.1.21, 1.1.1.139
   NAD + Lactaldehyde <=> H+ + NADH + 2-Oxopropanal  (cytosol)
   Genes: BPNJPA_00280 or BPNJPA_09320 or BPNJPA_12300
   KEGG R02531, R10715; MetaNetX MNXR95715

9. (R)-Lactaldehyde:NAD+ oxidoreductase, EC 1.1.1.78
   NAD + D-Lactaldehyde <=> H+ + NADH + 2-Oxopropanal  (cytosol)
   Genes: BPNJPA_00280 or BPNJPA_09320 or BPNJPA_12300
   KEGG R02527; MetaNetX MNXR101008

10. Alditol:NAD+ 1-oxidoreductase, EC 1.1.1.21, 1.1.1.139
   NAD + Alditol <=> H+ + NADH + Aldose  (cytosol)
   Genes: BPNJPA_00280 or BPNJPA_09320 or BPNJPA_12300
   KEGG R02819; MetaNetX MNXR107749

11. Alditol:NADP+ 1-oxidoreductase, EC 1.1.1.21, 1.1.1.139
   NADP + Alditol <=> H+ + NADPH + Aldose  (cytosol)
   Genes: BPNJPA_00280 or BPNJPA_09320 or BPNJPA_12300
   KEGG R02820; MetaNetX MNXR107750

12. galactitol:NAD+ 1-oxidoreductase, EC 1.1.1.21, 1.1.1.139
   H+ + NADH + Galactose <=> NAD + Dulcose  (cytosol)
   Genes: BPNJPA_00280 or BPNJPA_09320 or BPNJPA_12300
   KEGG R01093; MetaNetX MNXR106821

13. galactitol:NADP+ 1-oxidoreductase, EC 1.1.1.21, 1.1.1.139
   H+ + NADPH + Galactose <=> NADP + Dulcose  (cytosol)
   Genes: BPNJPA_00280 or BPNJPA_09320 or BPNJPA_12300
   KEGG R01095; MetaNetX MNXR100003

14. galactitol:NAD+ 1-oxidoreductase, EC 1.1.1.21, 1.1.1.139
   H+ + NADH + beta D-Galactose <=> NAD + Dulcose  (cytosol)
   Genes: BPNJPA_00280 or BPNJPA_09320 or BPNJPA_12300

15. galactitol:NADP+ 1-oxidoreductase, EC 1.1.1.21, 1.1.1.139
   H+ + NADPH + beta D-Galactose <=> NADP + Dulcose  (cytosol)
   Genes: BPNJPA_00280 or BPNJPA_09320 or BPNJPA_12300

16. xylitol:NADP+ oxidoreductase, EC 1.1.1.21, 1.1.1.139
   NADP + Xylitol <=> H+ + NADPH + alpha-D-Xylose  (cytosol)
   Genes: BPNJPA_00280 or BPNJPA_09320 or BPNJPA_12300

17. xylitol:NADP+ oxidoreductase, EC 1.1.1.21, 1.1.1.139
   NADP + Xylitol <=> H+ + NADPH + beta-D-Xylose  (cytosol)
   Genes: BPNJPA_00280 or BPNJPA_09320 or BPNJPA_12300

18. L-Arabitol:NAD+ 1-oxidoreductase, EC 1.1.1.21, 1.1.1.139
   NAD + L-Lyxitol <=> H+ + NADH + beta-L-Arabinose  (cytosol)
   Genes: BPNJPA_00280 or BPNJPA_09320 or BPNJPA_12300

19. L-Arabitol:NADP+ 1-oxidoreductase, EC 1.1.1.21, 1.1.1.139
   NADP + L-Lyxitol <=> H+ + NADPH + beta-L-Arabinose  (cytosol)
   Genes: BPNJPA_00280 or BPNJPA_09320 or BPNJPA_12300

20. L-Arabitol:NAD+ 1-oxidoreductase, EC 1.1.1.21, 1.1.1.139
   NAD + L-Lyxitol <=> H+ + NADH + alpha-L-Arabinose  (cytosol)
   Genes: BPNJPA_00280 or BPNJPA_09320 or BPNJPA_12300

21. L-Arabitol:NADP+ 1-oxidoreductase, EC 1.1.1.21, 1.1.1.139
   NADP + L-Lyxitol <=> H+ + NADPH + alpha-L-Arabinose  (cytosol)
   Genes: BPNJPA_00280 or BPNJPA_09320 or BPNJPA_12300

22. Propane-1,2-diol:NAD+ 1-oxidoreductase, EC 1.1.1.21, 1.1.1.139
   NADP + (2S)-propane-1,2-diol <=> H+ + NADPH + L-Lactaldehyde  (cytosol)
   Genes: BPNJPA_00280 or BPNJPA_09320 or BPNJPA_12300

23. Propane-1,2-diol:NAD+ 1-oxidoreductase, EC 1.1.1.21, 1.1.1.139
   NADP + (R)-1,2-Propanediol <=> H+ + NADPH + D-Lactaldehyde  (cytosol)
   Genes: BPNJPA_00280 or BPNJPA_09320 or BPNJPA_12300

Subsystem: D-galactose degradation IV